Reactions with no subsystem in Burkholderia cenocepacia (strain AU 1054) (part 5 of 7)
Subsystem of Path2Models BMID000000141218, a genome-scale metabolic model of Burkholderia cenocepacia (strain AU 1054). It holds 887 reactions and 826 genes.

515. MNXR64149_i, EC 6.2.1.-
   diphosphate(3-) + AMP + a straight chain 2,3,4-saturated fatty acyl CoA <-> CoA + ATP + a straight chain 2,3,4-saturated fatty acid  (intracellular)
   Genes: MetaCyc_GHKX_2193_MONOMER

516. MNXR61473_i, EC 1.8.1.4
   H(+) + NADH(2-) + a [lipoyl-carrier protein] N6-lipoyl-L-lysine <-> a [lipoyl-carrier protein] N6-dihydrolipoyl-L-lysine + NAD(+)  (intracellular)
   Genes: MetaCyc_GHKX_6028_MONOMER or MetaCyc_GHKX_4993_MONOMER or MetaCyc_GHKX_788_MONOMER or MetaCyc_GHKX_1057_MONOMER

517. MNXR23378_i, EC 1.8.1.4
   H(+) + NADH(2-) + a [glycine-cleavage complex H protein] N6-lipoyl-L-lysine <-> a [glycine-cleavage complex H protein] N6-dihydrolipoyl-L-lysine + NAD(+)  (intracellular)
   Genes: MetaCyc_GHKX_6028_MONOMER or MetaCyc_GHKX_4993_MONOMER

518. MNXR20390_i, EC 2.1.2.10
   a [glycine-cleavage complex H protein] N6-aminomethyldihydrolipoyl-L-lysine + (6S)-5,6,7,8-tetrahydrofolate <-> a [glycine-cleavage complex H protein] N6-dihydrolipoyl-L-lysine + NH4(+) + (6R)-5,10-methylenetetrahydrofolate  (intracellular)
   Genes: MetaCyc_GHKX_3292_MONOMER or MetaCyc_GHKX_2978_MONOMER

519. MNXR21397_i, EC 6.3.1.-
   H(+) + diphosphate(3-) + N-acetylmuramoyl-L-alanyl-D-isoglutaminyl-N-(β-D-asparaginyl)-L-lysyl-D-alanyl-D-alanine-diphosphoundecaprenyl-N-acetylglucosamine + AMP <-> N-acetylmuramoyl-L-alanyl-D-isoglutaminyl-N-(β-D-asparatyl)-L-lysyl-D-alanyl-D-alanine-diphosphoundecaprenyl-N-acetylglucosamine + NH4(+) + ATP  (intracellular)
   Genes: MetaCyc_GHKX_6411_MONOMER

520. MNXR37222_i, EC 2.5.1.61
   4 H(+) + H2O + 4 porphobilinogen(1-) <-> 4 H(+) + 4 NH4(+) + hydroxymethylbilane  (intracellular)
   Genes: MetaCyc_GHKX_1856_MONOMER

521. MNXR32575_i, EC 4.2.1.75
   H2O + uroporphyrinogen III(8-) <-> hydroxymethylbilane  (intracellular)
   Genes: MetaCyc_GHKX_1855_MONOMER

522. MNXR61515_i, EC 2.3.2.13
   an alkylamine + a [protein]-L-glutamine <-> NH4(+) + a protein-N5-alkylglutamine  (intracellular)
   Genes: MetaCyc_GHKX_4327_MONOMER or MetaCyc_GHKX_4329_MONOMER or MetaCyc_GHKX_4330_MONOMER

523. R07641 (MNXR1067_i), EC 6.3.4.16, 6.3.5.5
   2 H(+) + carbamoyl phosphate(2-) + 2 ADP + phosphate <-> NH4(+) + 2 ATP + bicarbonate  (intracellular)
   Genes: MetaCyc_GHKX_3204_MONOMER or MetaCyc_GHKX_832_MONOMER or MetaCyc_GHKX_834_MONOMER

524. MNXR62331_i, EC 1.2.1.27
   H(+) + NADH(2-) + bicarbonate + propanoyl-CoA <-> CoA + H2O + NAD(+) + (S)-methylmalonate semialdehyde  (intracellular)

525. RXN-14056
   (R)-methylmalonate-semialdehyde <-> (S)-methylmalonate semialdehyde  (intracellular)

526. MNXR20704_i, EC 1.2.1.3
   H2O + octanal + NAD(+) <-> 2 H(+) + NADH(2-) + octanoate  (intracellular)
   Genes: MetaCyc_GHKX_5755_MONOMER or MetaCyc_GHKX_5808_MONOMER or MetaCyc_GHKX_6419_MONOMER or MetaCyc_GHKX_6534_MONOMER or MetaCyc_GHKX_6577_MONOMER or MetaCyc_GHKX_6583_MONOMER or MetaCyc_GHKX_3114_MONOMER or MetaCyc_GHKX_3141_MONOMER or MetaCyc_GHKX_3171_MONOMER or MetaCyc_GHKX_4303_MONOMER or MetaCyc_GHKX_4655_MONOMER or MetaCyc_GHKX_5301_MONOMER or MetaCyc_GHKX_2016_MONOMER or MetaCyc_GHKX_2505_MONOMER or MetaCyc_GHKX_2577_MONOMER or MetaCyc_GHKX_5616_MONOMER or MetaCyc_GHKX_3385_MONOMER or MetaCyc_GHKX_1849_MONOMER or MetaCyc_GHKX_2423_MONOMER or MetaCyc_GHKX_2990_MONOMER

527. MNXR21331_i, EC 1.1.1.35
   H(+) + NADH(2-) + 4-hydroxybenzoyl-acetyl-CoA <-> 3-(4-hydroxyphenyl)-3-hydroxy-propionyl-CoA + NAD(+)  (intracellular)
   Genes: MetaCyc_GHKX_2154_MONOMER or MetaCyc_GHKX_2312_MONOMER

528. MNXR21330_i, EC 4.2.1.17
   H2O + 4-coumaroyl-CoA <-> 3-(4-hydroxyphenyl)-3-hydroxy-propionyl-CoA  (intracellular)
   Genes: MetaCyc_GHKX_3484_MONOMER or MetaCyc_GHKX_3915_MONOMER or MetaCyc_GHKX_4363_MONOMER or MetaCyc_GHKX_4985_MONOMER or MetaCyc_GHKX_4988_MONOMER or MetaCyc_GHKX_5429_MONOMER or MetaCyc_GHKX_3203_MONOMER or MetaCyc_GHKX_3483_MONOMER or MetaCyc_GHKX_5300_MONOMER or MetaCyc_GHKX_5431_MONOMER or MetaCyc_GHKX_1111_MONOMER or MetaCyc_GHKX_1655_MONOMER or MetaCyc_GHKX_2152_MONOMER or MetaCyc_GHKX_2344_MONOMER or MetaCyc_GHKX_2615_MONOMER or MetaCyc_GHKX_2618_MONOMER

529. MNXR22908_i, EC 1.1.1.1
   H(+) + NADH(2-) + 2-methylbutanal <-> 2-methylbutan-1-ol + NAD(+)  (intracellular)
   Genes: MetaCyc_GHKX_4434_MONOMER

530. RXN66-479
   phytenal: C20H38O + NAD(+) + H2O <-> phytenate: C20H37O2 + NADH(2-) + 2 H(+)  (intracellular)
   Genes: MetaCyc_GHKX_5616_MONOMER or MetaCyc_GHKX_3385_MONOMER or MetaCyc_GHKX_1849_MONOMER or MetaCyc_GHKX_2423_MONOMER or MetaCyc_GHKX_2990_MONOMER

531. MNXR62629_i, EC 1.1.1.35
   H(+) + NADH(2-) + 3-oxohexanoyl-CoA <-> (S)-3-hydroxyhexanoyl-CoA + NAD(+)  (intracellular)
   Genes: MetaCyc_GHKX_2154_MONOMER or MetaCyc_GHKX_2312_MONOMER

532. MNXR62610_i, EC 1.1.1.35
   H(+) + NADH(2-) + 3-oxodecanoyl-CoA <-> (S)-3-hydroxydecanoyl-CoA + NAD(+)  (intracellular)
   Genes: MetaCyc_GHKX_2154_MONOMER or MetaCyc_GHKX_2312_MONOMER

533. MNXR62414_i, EC 1.2.1.3
   2 H(+) + NADH(2-) + (2-trans-6-trans)-farnesoate <-> (2E,6E)-farnesal + H2O + NAD(+)  (intracellular)

534. MNXR61938_i, EC 6.5.1.2
   DNA + NAD(+) + (deoxynucleotides)(m) <-> AMP + beta-nicotinamide D-ribonucleotide + (deoxynucleotides)(m)  (intracellular)
   Genes: MetaCyc_GHKX_6147_MONOMER

535. MNXR22890_i, EC 1.1.1.1
   H(+) + NADH(2-) + isobutyraldehyde <-> isobutanol + NAD(+)  (intracellular)
   Genes: MetaCyc_GHKX_4434_MONOMER

536. 4-(phosphonooxy)threonine:NAD oxidoreductase (MNXR16307_i), EC 1.1.1.262
   NADH(2-) + 3-ammonio-2-oxopropyl phosphate(1-) + CO(2) <-> 4-(phosphonooxy)-L-threonine + NAD(+)  (intracellular)
   Genes: MetaCyc_GHKX_5131_MONOMER or MetaCyc_GHKX_1569_MONOMER or MetaCyc_GHKX_2143_MONOMER

537. MNXR37719_i, EC 1.5.1.-
   5,6,7,8-tetrahydrobiopterin + NAD(+) <-> H(+) + NADH(2-) + 7,8-dihydrobiopterin  (intracellular)

538. MNXR37718_i, EC 4.2.1.96
   4a-hydroxytetrahydrobiopterin <-> H2O + 7,8-dihydrobiopterin  (intracellular)
   Genes: MetaCyc_GHKX_3047_MONOMER

539. MNXR22348_i
   NADH(2-) + H2O <-> (6S)-6beta-hydroxy-1,4,5,6-tetrahydronicotinamide adenine dinucleotide  (intracellular)

540. MNXR24001_i, EC 1.2.1.3
   H2O + NAD(+) + 3-dimethylsulfoniopropionaldehyde <-> 2 H(+) + NADH(2-) + S,S-dimethyl-beta-propiothetin  (intracellular)
   Genes: MetaCyc_GHKX_5616_MONOMER or MetaCyc_GHKX_3385_MONOMER or MetaCyc_GHKX_1849_MONOMER or MetaCyc_GHKX_2423_MONOMER or MetaCyc_GHKX_2990_MONOMER

541. MNXR22689_i, EC 1.1.1.1
   H(+) + NADH(2-) + 3-indoleglycolaldehyde <-> NAD(+) + indole-3-glycol  (intracellular)
   Genes: MetaCyc_GHKX_4434_MONOMER

542. RXN-13872
   NAD(+) <-> cyclic ADP-ribose: C15H20N5O13P2 + nicotinamide  (intracellular)

543. MNXR11688_i, EC 4.2.1.84
   H2O + 3-cyanopyridine <-> nicotinamide  (intracellular)
   Genes: MetaCyc_GHKX_4157_MONOMER or MetaCyc_GHKX_4158_MONOMER

544. RXN-13873
   cyclic ADP-ribose: C15H20N5O13P2 + H2O <-> ADP-D-ribose + H(+)  (intracellular)

545. MNXR3068_i, EC 1.1.1.286, 1.1.1.41
   D-threo-isocitrate(3-) + NAD(+) <-> NADH(2-) + CO(2) + 2-oxoglutarate  (intracellular)
   Genes: MetaCyc_GHKX_1958_MONOMER

546. phytanoyl-CoA, 2-oxoglutarate:oxygen oxidoreductase (2-hydroxylating) (MNXR4258_i), EC 1.14.11.18
   CO(2) + succinate(2-) + 2-hydroxyphytanoyl-CoA(4-) <-> 2-oxoglutarate + dioxygen + phytanoyl-CoA(4-)  (intracellular)
   Genes: MetaCyc_GHKX_5121_MONOMER or MetaCyc_GHKX_5319_MONOMER or MetaCyc_GHKX_1579_MONOMER or MetaCyc_GHKX_1809_MONOMER or MetaCyc_GHKX_2512_MONOMER

547. MNXR64142_i, EC 1.14.11.-
   CO(2) + succinate(2-) + a 2-hydroxy-3-methyl-branched 2,3,4-saturated fatty acyl-CoA <-> 2-oxoglutarate + dioxygen + a 3-methyl-branched 2,3,4-saturated fatty acyl-CoA  (intracellular)
   Genes: MetaCyc_GHKX_5121_MONOMER or MetaCyc_GHKX_5319_MONOMER or MetaCyc_GHKX_1579_MONOMER or MetaCyc_GHKX_1809_MONOMER or MetaCyc_GHKX_2512_MONOMER

548. MNXR64141_i, EC 6.2.1.-
   diphosphate(3-) + AMP + a 3-methyl-branched 2,3,4-saturated fatty acyl-CoA <-> CoA + ATP + a 3-methyl-branched 2,3,4-saturated fatty acid  (intracellular)

549. MNXR62060_i, EC 1.14.11.16
   CO(2) + succinate(2-) + peptide-3-hydroxy-L-aspartate <-> a [protein]-L-aspartate + 2-oxoglutarate + dioxygen  (intracellular)
   Genes: MetaCyc_GHKX_3278_MONOMER or MetaCyc_GHKX_4352_MONOMER

550. MNXR61825_i, EC 1.13.11.-
   H(+) + a sulfo-aldehyde intermediate <-> 2,3-dihydroxybenzenesulfonate + dioxygen  (intracellular)

551. MNXR22215_i
   2 Fe(2+) + 2 dioxygen <-> 2 Fe(3+) + 2 superoxide  (intracellular)

552. MNXR62621_i
   H(+) + Fe(2+) + hydrogen peroxide <-> Fe(3+) + H2O + hydroxyl  (intracellular)

553. MNXR62372_i
   H(+) + 8-oxo-dGTP <-> dGTP(3-) + hydroxyl  (intracellular)

554. MNXR62371_i
   H(+) + 8-oxo-GTP <-> GTP + hydroxyl  (intracellular)

555. superoxide:superoxide oxidoreductase (MNXR4893_i), EC 1.15.1.1
   2 H(+) + 2 superoxide <-> hydrogen peroxide + dioxygen  (intracellular)
   Genes: MetaCyc_GHKX_1976_MONOMER

556. MNXR37261_i, EC 1.14.13.83
   H2O + NAD(+) + precorrin-3B <-> H(+) + NADH(2-) + precorrin-3A(7-) + dioxygen  (intracellular)
   Genes: MetaCyc_GHKX_1228_MONOMER

557. MNXR37199_i, EC 1.1.1.18
   H(+) + NADH(2-) + 2D-2,3,5/4,6-pentahydroxycyclohexanone <-> myo-inositol + NAD(+)  (intracellular)
   Genes: MetaCyc_GHKX_971_MONOMER or MetaCyc_GHKX_2120_MONOMER

558. MNXR23091_i, EC 1.2.1.-
   2 H2O + L-1-piperideine-6-carboxylate + NAD(+) <-> H(+) + NADH(2-) + L-2-aminoadipate  (intracellular)
   Genes: MetaCyc_GHKX_3171_MONOMER

559. MNXR22349_i
   NADH(2-) + H2O <-> (6R)-6beta-hydroxy-1,4,5,6-tetrahydronicotinamide adenine dinucleotide  (intracellular)

560. MNXR37188_i, EC 1.1.1.57
   H(+) + NADH(2-) + keto-D-fructuronate <-> D-mannonate + NAD(+)  (intracellular)
   Genes: MetaCyc_GHKX_3802_MONOMER

561. MNXR62675_i, EC 1.2.1.-
   H(+) + NADH(2-) + propanoyl-CoA <-> CoA + NAD(+) + propanal  (intracellular)

562. MNXR21032_i, EC 1.1.1.1
   H(+) + NADH(2-) + (5-hydroxyindol-3-yl)acetaldehyde <-> NAD(+) + 5-hydroxytryptophol  (intracellular)
   Genes: MetaCyc_GHKX_4434_MONOMER

563. MNXR22555_i, EC 1.2.1.3
   H2O + D-glyceraldehyde 3-phosphate + NAD(+) <-> 2 H(+) + NADH(2-) + 3-phospho-D-glycerate  (intracellular)
   Genes: MetaCyc_GHKX_5616_MONOMER or MetaCyc_GHKX_3385_MONOMER or MetaCyc_GHKX_1849_MONOMER or MetaCyc_GHKX_2423_MONOMER or MetaCyc_GHKX_2990_MONOMER

564. 3-Methylbutanol:NAD(P) oxidoreductase (MNXR16261_i), EC 1.1.1.1, 1.1.1.265
   H(+) + NADH(2-) + 3-methylbutanal <-> isoamylol + NAD(+)  (intracellular)
   Genes: MetaCyc_GHKX_4434_MONOMER

565. 3-methyl-2-oxobutanoate:NAD+ oxidoreductase (CoA-mehtylpropanoylating) (MNXR3956_i), EC 1.2.1.25
   CoA + 3-methyl-2-oxobutanoate + NAD(+) <-> NADH(2-) + CO(2) + isobutyryl-CoA  (intracellular)
   Genes: MetaCyc_GHKX_786_MONOMER

566. MNXR7076_i, EC 4.1.1.68
   H(+) + (3E)-5-oxopent-3-ene-1,2,5-tricarboxylate <-> CO(2) + 2-oxohept-3-enedioate  (intracellular)
   Genes: MetaCyc_GHKX_4970_MONOMER

567. MNXR63219_i
   H(+) + a 2(R)-hydroperoxy fatty acid <-> CO(2) + H2O + fatty aldehyde  (intracellular)

568. MNXR64061_i, EC 6.4.1.3
   H(+) + 2-carboxyl-cerotoyl-CoA <-> hexacosanoyl-CoA + CO(2)  (intracellular)
   Genes: MetaCyc_GHKX_3202_MONOMER

569. MNXR62871_i, EC 4.1.1.-
   H(+) + 3-oxo monocarboxylic acid <-> CO(2) + methyl ketone  (intracellular)

570. MNXR63862_i, EC 4.1.1.41
   H(+) + (R)-methylmalonyl-CoA <-> CO(2) + propanoyl-CoA  (intracellular)
   Genes: MetaCyc_GHKX_467_MONOMER

571. MNXR62625_i, EC 2.3.1.9
   CoA + β-ketovaleryl-CoA <-> acetyl-CoA(4-) + propanoyl-CoA  (intracellular)
   Genes: MetaCyc_GHKX_6272_MONOMER or MetaCyc_GHKX_6387_MONOMER or MetaCyc_GHKX_3067_MONOMER or MetaCyc_GHKX_1588_MONOMER or MetaCyc_GHKX_1634_MONOMER or MetaCyc_GHKX_2153_MONOMER or MetaCyc_GHKX_2204_MONOMER or MetaCyc_GHKX_2617_MONOMER

572. MNXR63861_i, EC 2.8.3.-
   propionate + succinyl-CoA <-> succinate(2-) + propanoyl-CoA  (intracellular)
   Genes: MetaCyc_GHKX_4314_MONOMER

573. MNXR62028_i, EC 2.3.1.9
   CoA + 2-methylacetoacetyl-CoA(4-) <-> acetyl-CoA(4-) + propanoyl-CoA  (intracellular)
   Genes: MetaCyc_GHKX_6272_MONOMER or MetaCyc_GHKX_6387_MONOMER or MetaCyc_GHKX_3067_MONOMER or MetaCyc_GHKX_1588_MONOMER or MetaCyc_GHKX_1634_MONOMER or MetaCyc_GHKX_2153_MONOMER or MetaCyc_GHKX_2204_MONOMER or MetaCyc_GHKX_2617_MONOMER

574. MNXR62031_i, EC 4.1.1.41
   H(+) + (S)-methylmalonyl-CoA <-> CO(2) + propanoyl-CoA  (intracellular)
   Genes: MetaCyc_GHKX_467_MONOMER

575. MNXR62077_i, EC 6.2.1.17
   diphosphate(3-) + AMP + propanoyl-CoA <-> CoA + ATP + propionate  (intracellular)
   Genes: MetaCyc_GHKX_5969_MONOMER

576. MNXR61478_i, EC 2.3.3.5
   H2O + oxaloacetate + propanoyl-CoA <-> H(+) + CoA + (2S,3S)-2-methylcitrate(3-)  (intracellular)
   Genes: MetaCyc_GHKX_5422_MONOMER

577. MNXR33677_i, EC 4.2.1.79
   (Z)-but-2-ene-1,2,3-tricarboxylate + H2O <-> (2S,3S)-2-methylcitrate(3-)  (intracellular)
   Genes: MetaCyc_GHKX_4512_MONOMER

578. R03758 (MNXR731_i), EC 1.1.1.103
   2 H(+) + L-2-amino-3-oxobutanoate <-> ammonioacetone + CO(2)  (intracellular)

579. RXN-13824
   precorrin-6B + S-adenosyl-L-methionine <-> precorrin-7: C44H52N4O14 + S-adenosyl-L-homocysteine + CO(2) + 3 H(+)  (intracellular)
   Genes: MetaCyc_GHKX_1230_MONOMER

580. MNXR37816_i, EC 2.1.1.131
   H(+) + S-adenosyl-L-methionine + cobalt-precorrin-3 <-> S-adenosyl-L-homocysteine + cobalt-precorrin-4  (intracellular)
   Genes: MetaCyc_GHKX_1225_MONOMER

581. MNXR37817_i, EC 2.1.1.133
   S-adenosyl-L-homocysteine + cobalt-precorrin-5A <-> S-adenosyl-L-methionine + cobalt-precorrin-4  (intracellular)
   Genes: MetaCyc_GHKX_1233_MONOMER

582. MNXR36765_i, EC 2.1.1.131
   2 H(+) + precorrin-4(8-) + S-adenosyl-L-homocysteine <-> S-adenosyl-L-methionine + precorrin-3B  (intracellular)
   Genes: MetaCyc_GHKX_1225_MONOMER

583. MNXR63937_i
   S-adenosyl-L-homocysteine + a protein containing methylthiolated aspartate <-> S-adenosyl-L-methionine + protein polypeptide chain  (intracellular)
   Genes: MetaCyc_GHKX_6395_MONOMER

584. MNXR61742_i, EC 3.4.11.15, 3.4.11.20, 3.4.11.21, 3.4.11.3, 3.4.11.6, 3.4.18.1, 3.4.21.-, 3.4.21.1, 3.4.21.10, 3.4.21.100, 3.4.21.102, 3.4.21.103, 3.4.21.106, 3.4.21.107, 3.4.21.108, 3.4.21.109, 3.4.21.112, 3.4.21.117, 3.4.21.118, 3.4.21.12, 3.4.21.19, 3.4.21.2, 3.4.21.20, 3.4.21.25, 3.4.21.26, 3.4.21.3, 3.4.21.34, 3.4.21.35, 3.4.21.36, 3.4.21.37, 3.4.21.39, 3.4.21.4, 3.4.21.48, 3.4.21.49, 3.4.21.50, 3.4.21.53, 3.4.21.57, 3.4.21.59, 3.4.21.61, 3.4.21.62, 3.4.21.63, 3.4.21.64, 3.4.21.65, 3.4.21.66, 3.4.21.67, 3.4.21.70, 3.4.21.71, 3.4.21.76, 3.4.21.78, 3.4.21.79, 3.4.21.80, 3.4.21.81, 3.4.21.82, 3.4.21.90, 3.4.21.91, 3.4.21.92, 3.4.21.93, 3.4.21.94, 3.4.21.96, 3.4.21.97, 3.4.21.99, 3.4.22.1, 3.4.22.10, 3.4.22.15, 3.4.22.16, 3.4.22.2, 3.4.22.25, 3.4.22.27, 3.4.22.3, 3.4.22.30, 3.4.22.31, 3.4.22.32, 3.4.22.33, 3.4.22.34, 3.4.22.35, 3.4.22.37, 3.4.22.38, 3.4.22.39, 3.4.22.41, 3.4.22.42, 3.4.22.43, 3.4.22.44, 3.4.22.46, 3.4.22.47, 3.4.22.48, 3.4.22.50, 3.4.22.51, 3.4.22.52, 3.4.22.6, 3.4.22.67, 3.4.22.7, 3.4.22.8, 3.4.23.1, 3.4.23.12, 3.4.23.16, 3.4.23.18, 3.4.23.19, 3.4.23.2, 3.4.23.20, 3.4.23.21, 3.4.23.22, 3.4.23.23, 3.4.23.24, 3.4.23.25, 3.4.23.26, 3.4.23.28, 3.4.23.29, 3.4.23.3, 3.4.23.30, 3.4.23.31, 3.4.23.32, 3.4.23.34, 3.4.23.40, 3.4.23.41, 3.4.23.42, 3.4.23.44, 3.4.23.47, 3.4.23.49, 3.4.23.5, 3.4.24.1, 3.4.24.11, 3.4.24.12, 3.4.24.15, 3.4.24.17, 3.4.24.18, 3.4.24.20, 3.4.24.21, 3.4.24.22, 3.4.24.23, 3.4.24.24, 3.4.24.25, 3.4.24.26, 3.4.24.27, 3.4.24.28, 3.4.24.29, 3.4.24.30, 3.4.24.31, 3.4.24.33, 3.4.24.34, 3.4.24.35, 3.4.24.36, 3.4.24.37, 3.4.24.38, 3.4.24.39, 3.4.24.40, 3.4.24.41, 3.4.24.42, 3.4.24.43, 3.4.24.44, 3.4.24.45, 3.4.24.46, 3.4.24.47, 3.4.24.48, 3.4.24.49, 3.4.24.50, 3.4.24.51, 3.4.24.52, 3.4.24.53, 3.4.24.54, 3.4.24.6, 3.4.24.60, 3.4.24.61, 3.4.24.62, 3.4.24.63, 3.4.24.65, 3.4.24.66, 3.4.24.67, 3.4.24.69, 3.4.24.72, 3.4.24.73, 3.4.24.74, 3.4.24.78, 3.4.24.81, 3.4.24.83, 3.4.24.85, 3.4.25.1, 5.3.4.1
   protein polypeptide chain <-> a peptide  (intracellular)
   Genes: MetaCyc_GHKX_6251_MONOMER or MetaCyc_GHKX_4549_MONOMER or MetaCyc_GHKX_2291_MONOMER or MetaCyc_GHKX_6253_MONOMER

585. MNXR61747_i, EC 3.4.11.5
   L-proline + a peptide <-> a L-prolyl peptide + H2O  (intracellular)
   Genes: MetaCyc_GHKX_3318_MONOMER or MetaCyc_GHKX_4325_MONOMER

586. MNXR61740_i, EC 3.4.11.10, 3.4.11.24
   an L-amino acid + a peptide <-> a peptide  (intracellular)
   Genes: MetaCyc_GHKX_3375_MONOMER

587. MNXR61806_i, EC 3.4.24.32, 3.5.1.28
   H2O + peptidoglycan <-> N-acetylmuramate + a peptide  (intracellular)
   Genes: MetaCyc_GHKX_1997_MONOMER

588. MNXR61754_i, EC 3.4.14.11
   H2O + protein polypeptide chain <-> a peptide + dipeptide  (intracellular)
   Genes: MetaCyc_GHKX_3303_MONOMER

589. MNXR61750_i, EC 3.4.13.19
   dipeptide <-> 2 an L-amino acid  (intracellular)
   Genes: MetaCyc_GHKX_3358_MONOMER

590. MNXR61739_i, EC 3.4.11.1, 3.4.11.14, 3.4.11.16, 3.4.11.9, 3.4.16.5, 3.4.17.1, 3.4.17.18, 3.4.17.19
   H2O + a peptide <-> an L-amino acid + a peptide  (intracellular)
   Genes: MetaCyc_GHKX_1899_MONOMER

591. MNXR61958_i, EC 2.3.2.2
   5-L-glutamyl amino acid + a peptide <-> a (5-L-glutamyl)-L-peptide + an L-amino acid  (intracellular)
   Genes: MetaCyc_GHKX_5930_MONOMER or MetaCyc_GHKX_3688_MONOMER or MetaCyc_GHKX_4260_MONOMER or MetaCyc_GHKX_2107_MONOMER or MetaCyc_GHKX_2314_MONOMER

592. MNXR61786_i, EC 3.4.21.89
   H2O + a peptide with a leader sequence <-> a leader sequence + a peptide  (intracellular)
   Genes: MetaCyc_GHKX_671_MONOMER

593. MNXR61809_i, EC 3.4.24.57
   H2O + a O-sialoglycoprotein <-> a peptide  (intracellular)
   Genes: MetaCyc_GHKX_4559_MONOMER

594. MNXR61744_i, EC 3.4.11.18
   H2O + a protein with N-terminal methionine <-> L-methionine zwitterion + a peptide  (intracellular)
   Genes: MetaCyc_GHKX_692_MONOMER or MetaCyc_GHKX_6151_MONOMER

595. MNXR63596_i, EC 1.8.4.11
   thioredoxin + a protein-L-methionine-(S)-S-oxide <-> thioredoxin disulfide + H2O + L-methionine zwitterion  (intracellular)
   Genes: MetaCyc_GHKX_6267_MONOMER or MetaCyc_GHKX_1621_MONOMER or MetaCyc_GHKX_1623_MONOMER or MetaCyc_GHKX_2005_MONOMER

596. MNXR57577_i, EC 4.1.99.17
   3 H(+) + 5'-deoxyadenosine + formate + L-methionine zwitterion + 4-amino-2-methyl-5-phosphonatomethylpyrimidine(2-) + carbon monoxide <-> S-adenosyl-L-methionine + 5-amino-1-(5-phosphonato-D-ribosyl)imidazol-3-ium  (intracellular)
   Genes: MetaCyc_GHKX_764_MONOMER

597. RXN-13826
   precorrin-7: C44H52N4O14 + S-adenosyl-L-methionine <-> precorrin-8X(7-) + S-adenosyl-L-homocysteine + 2 H(+)  (intracellular)
   Genes: MetaCyc_GHKX_1230_MONOMER

598. MNXR24845_i, EC 2.1.1.33
   S-adenosyl-L-homocysteine + N7-methylguanine46 in tRNA <-> guanine46 in tRNA + S-adenosyl-L-methionine  (intracellular)
   Genes: MetaCyc_GHKX_446_MONOMER

599. MNXR57399_i, EC 2.1.1.189
   H(+) + 5-methyluracil747 in 23S rRNA + S-adenosyl-L-homocysteine <-> uracil747 in 23S rRNA + S-adenosyl-L-methionine  (intracellular)
   Genes: MetaCyc_GHKX_6360_MONOMER

600. MNXR63742_i
   H(+) + S-adenosyl-L-homocysteine + tacrolimus (anhydrous) <-> 31-O-desmethylFK-506 + S-adenosyl-L-methionine  (intracellular)
   Genes: MetaCyc_GHKX_3212_MONOMER or MetaCyc_GHKX_409_MONOMER

601. MNXR5286_i, EC 2.1.1.107
   H(+) + 2 S-adenosyl-L-homocysteine + precorrin-2(7-) <-> 2 S-adenosyl-L-methionine + uroporphyrinogen III(8-)  (intracellular)
   Genes: MetaCyc_GHKX_1206_MONOMER or MetaCyc_GHKX_1855_MONOMER or MetaCyc_GHKX_1903_MONOMER

602. S-adenosyl-L-methionine:(E)-prop-1-ene-1,2,3-tricarboxylate 2'-O-methyltransferase (MNXR441_i), EC 2.1.1.144
   trans-aconitate(3-) + S-adenosyl-L-methionine <-> S-adenosyl-L-homocysteine + (2E)-3-(methoxycarbonyl)pent-2-enedioate(2-)  (intracellular)
   Genes: MetaCyc_GHKX_4852_MONOMER

603. MNXR49698_i, EC 2.1.1.-
   S-adenosyl-L-homocysteine + a methylated methyl acceptor <-> S-adenosyl-L-methionine + a demethylated methyl acceptor  (intracellular)

604. MNXR56999_i, EC 2.1.1.34
   H(+) + a 2'-O-methylguanosine18 in tRNA + S-adenosyl-L-homocysteine <-> S-adenosyl-L-methionine + a guanosine18 in tRNA  (intracellular)
   Genes: MetaCyc_GHKX_6167_MONOMER

605. MNXR23725_i, EC 2.1.1.64
   H(+) + S-adenosyl-L-homocysteine + ubiquinol-10 <-> S-adenosyl-L-methionine + 3-demethylubiquinol-10  (intracellular)
   Genes: MetaCyc_GHKX_575_MONOMER

606. MNXR1632_i, EC 2.1.1.64
   H(+) + S-adenosyl-L-homocysteine + ubiquinol-8 <-> S-adenosyl-L-methionine + 3-demethylubiquinol-8  (intracellular)
   Genes: MetaCyc_GHKX_4460_MONOMER or MetaCyc_GHKX_2907_MONOMER or MetaCyc_GHKX_575_MONOMER

607. MNXR23718_i, EC 2.1.1.64
   H(+) + ubiquinol-7 + S-adenosyl-L-homocysteine <-> S-adenosyl-L-methionine + 3-demethylubiquinol-7  (intracellular)

608. MNXR64198_i
   thioredoxin <-> thioredoxin disulfide + 2 e(-)  (intracellular)

609. 2'-Deoxyribonucleoside diphosphate:oxidized-thioredoxin 2'-oxidoreductase (MNXR7457_i), EC 1.17.4.1
   thioredoxin + ribonucleoside diphosphate <-> thioredoxin disulfide + H2O + 2'-deoxyribonucleoside diphosphate  (intracellular)
   Genes: MetaCyc_GHKX_117_MONOMER or MetaCyc_GHKX_118_MONOMER

610. MNXR61801_i, EC 3.4.23.43
   a cleaved type IV prepillin + a peptide <-> a type IV prepillin  (intracellular)
   Genes: MetaCyc_GHKX_98_MONOMER

611. MNXR61783_i, EC 3.4.21.83, 3.4.24.16, 3.4.24.70
   oligopeptide <-> a peptide  (intracellular)
   Genes: MetaCyc_GHKX_6022_MONOMER

612. L-Leucyl-tRNA:protein leucyltransferase (MNXR59540_i), EC 2.3.2.6
   Leu-tRNA(Leu) + protein polypeptide chain <-> L-leucyl-protein + polynucleotide  (intracellular)
   Genes: MetaCyc_GHKX_1106_MONOMER

613. MNXR63935_i, EC 2.5.1.75
   Dimethylallyl diphosphate + polynucleotide <-> diphosphate(3-) + a tRNA containing N6-dimethylallyladenosine  (intracellular)
   Genes: MetaCyc_GHKX_286_MONOMER

614. MNXR55347_i, EC 6.2.1.3
   diphosphate(3-) + AMP + α-linolenoyl-CoA <-> CoA + ATP + alpha-linolenate  (intracellular)
   Genes: MetaCyc_GHKX_2193_MONOMER

615. MNXR22341_i, EC 6.2.1.3
   diphosphate(3-) + AMP + 3-[(3aS,4S,7aS)-7a-methyl-1,5-dioxo-octahydro-1H-inden-4-yl]propanoyl-CoA <-> CoA + ATP + 9,17-dioxo-1,2,3,4,10,19-hexanorandrostan-5-oate  (intracellular)
   Genes: MetaCyc_GHKX_2193_MONOMER

616. MNXR61616_i, EC 2.7.7.61
   2 H(+) + a citrate lyase apo-[acyl-carrier protein] + 2'-(5''-triphosphoribosyl)-3'-dephospho-CoA <-> diphosphate(3-) + a citrate lyase holo-[acyl-carrier protein]  (intracellular)

617. MNXR2015_i, EC 6.2.1.3
   diphosphate(3-) + AMP + linoleoyl-CoA(4-) <-> CoA + linoleate + ATP  (intracellular)
   Genes: MetaCyc_GHKX_2193_MONOMER

618. RXN66-483
   a 2-methyl branched 2,3,4-saturated fatty acid: + CoA + ATP <-> a 2-methyl branched 2,3,4-saturated fatty acyl-CoA: + diphosphate(3-) + AMP  (intracellular)

619. diphosphate phosphohydrolase (MNXR4373_i), EC 3.6.1.1
   H(+) + 2 phosphate <-> diphosphate(3-) + H2O  (intracellular)
   Genes: MetaCyc_GHKX_1848_MONOMER

620. MNXR64146_i, EC 6.2.1.-
   diphosphate(3-) + AMP + a (R)-2-hydroxy straight chain 2,3,4-saturated fatty acyl CoA <-> CoA + ATP + a (R)-2-hydroxy straight chain 2,3,4-saturated fatty acid  (intracellular)

621. MNXR20434_i, EC 2.7.7.42
   ATP + a glutamine synthase <-> diphosphate(3-) + adenylyl-glutamine synthase  (intracellular)
   Genes: MetaCyc_GHKX_264_MONOMER

622. MNXR3900_i, EC 3.6.1.-
   H2O + dATP <-> H(+) + diphosphate(3-) + dAMP  (intracellular)
   Genes: MetaCyc_GHKX_2158_MONOMER

623. MNXR14612_i, EC 2.7.7.48, 2.7.7.6
   diphosphate(3-) + RNA <-> RNA + ribonucleoside triphosphate  (intracellular)
   Genes: MetaCyc_GHKX_531_MONOMER or MetaCyc_GHKX_1696_MONOMER or MetaCyc_GHKX_2223_MONOMER or MetaCyc_GHKX_2789_MONOMER or MetaCyc_GHKX_2822_MONOMER or MetaCyc_GHKX_2823_MONOMER

624. MNXR61660_i, EC 3.1.27.1, 3.1.27.5
   RNA + H2O <-> a 3' phosphooligonucleotide + nucleoside 3'-phosphate  (intracellular)
   Genes: MetaCyc_GHKX_649_MONOMER or MetaCyc_GHKX_1730_MONOMER or MetaCyc_GHKX_134_MONOMER

625. MNXR17217_i, EC 2.7.7.56, 2.7.7.8
   RNA + ribonucleoside diphosphate <-> RNA + phosphate  (intracellular)
   Genes: MetaCyc_GHKX_1682_MONOMER or MetaCyc_GHKX_528_MONOMER

626. ATP:nucleoside-diphosphate phosphotransferase (MNXR8314_i), EC 2.7.4.6
   H(+) + ATP + ribonucleoside diphosphate <-> ribonucleoside triphosphate + ADP  (intracellular)
   Genes: MetaCyc_GHKX_6362_MONOMER

627. MNXR63945_i, EC 3.1.7.2
   H(+) + diphosphate(3-) + GTP <-> H(+) + guanosine 3'-diphosphate 5'-triphosphate + H2O  (intracellular)
   Genes: MetaCyc_GHKX_532_MONOMER

628. GTP:GTP guanylyltransferase (MNXR8828_i), EC 2.7.7.65
   2 diphosphate(3-) + c-di-GMP(2-) <-> 2 GTP  (intracellular)
   Genes: MetaCyc_GHKX_6273_MONOMER or MetaCyc_GHKX_6529_MONOMER or MetaCyc_GHKX_4018_MONOMER or MetaCyc_GHKX_4385_MONOMER or MetaCyc_GHKX_4724_MONOMER or MetaCyc_GHKX_5266_MONOMER or MetaCyc_GHKX_2404_MONOMER

629. geranylgeranyl-diphosphate:geranylgeranyl-diphosphate geranylgeranyltransferase (MNXR60567_i), EC 2.5.1.-, 2.5.1.99
   2 Geranylgeranyl diphosphate <-> 2 diphosphate(3-) + all-trans-phytoene  (intracellular)
   Genes: MetaCyc_GHKX_6239_MONOMER or MetaCyc_GHKX_4179_MONOMER or MetaCyc_GHKX_5255_MONOMER

630. MNXR62927_i, EC 2.5.1.32
   2 trans,trans,cis-Geranylgeranyl diphosphate <-> 2 diphosphate(3-) + 15-cis-phytoene  (intracellular)
   Genes: MetaCyc_GHKX_6239_MONOMER or MetaCyc_GHKX_4179_MONOMER or MetaCyc_GHKX_5255_MONOMER

631. Deoxynucleoside triphosphate:DNA deoxynucleotidyltransferase (MNXR59141_i), EC 2.7.7.31, 2.7.7.49, 2.7.7.7
   2'-deoxyribonucleoside triphosphate + DNA <-> diphosphate(3-) + DNA  (intracellular)
   Genes: MetaCyc_GHKX_1898_MONOMER or MetaCyc_GHKX_6021_MONOMER or MetaCyc_GHKX_6188_MONOMER or MetaCyc_GHKX_6284_MONOMER or MetaCyc_GHKX_6350_MONOMER or MetaCyc_GHKX_4568_MONOMER or MetaCyc_GHKX_5089_MONOMER or MetaCyc_GHKX_178_MONOMER or MetaCyc_GHKX_541_MONOMER or MetaCyc_GHKX_826_MONOMER or MetaCyc_GHKX_1742_MONOMER or MetaCyc_GHKX_2260_MONOMER or MetaCyc_GHKX_2603_MONOMER or MetaCyc_GHKX_3173_MONOMER or MetaCyc_GHKX_4473_MONOMER or MetaCyc_GHKX_2884_MONOMER

632. MNXR36914_i, EC 3.2.2.23
   DNA + 2,6-diamino-5-formamido-4-hydroxypyrimidine <-> a DNA containing ring-opened 7-methylguanine + H2O  (intracellular)
   Genes: MetaCyc_GHKX_2230_MONOMER

633. MNXR61738_i, EC 3.2.2.21
   DNA + an alkylated nucleobase <-> an alkylated DNA + H2O  (intracellular)
   Genes: MetaCyc_GHKX_6086_MONOMER or MetaCyc_GHKX_2207_MONOMER

634. MNXR36846_i, EC 3.1.11.2
   DNA <-> DNA + a nucleoside monophosphate  (intracellular)
   Genes: MetaCyc_GHKX_6017_MONOMER

635. MNXR37944_i, EC 3.1.13.1
   a tRNA precursor with a 5' extension and a long 3' trailer <-> a tRNA precursor with a 5' extension + a nucleoside monophosphate  (intracellular)
   Genes: MetaCyc_GHKX_134_MONOMER or MetaCyc_GHKX_1096_MONOMER